1033743.3 (emmamglass/ProbioticsAndWomensHealth): Glycine, serine and threonine metabolism
Organism: Paenibacillus senegalensis JC66
30 reactions and 58 genes.
The model file names no subsystems; reactions are grouped by the subsystem or pathway that their identifiers have in BiGG, VMH, KEGG or MetaCyc, so a group may be only a fragment of its pathway.
The model names genes by KEGG entries, such as bbar:RHAL1_02307. These are probably homologs, not this organism's own genes.

reaction | equation | compartment | EC | gene rule | PMID
rxn27728_c: Betaine-Aldehyde Dehydrogenase | Betaine aldehyde + H2O + NAD <=> BET + NADH + 2 H+ | cytosol | 1.2.1.8 | bbar:RHAL1_02307 or sno:Snov_3030 | -
rxn33145_c: P-Cumic Alcohol:Nadp+ Oxidoreductase | H2O + NADP + Betaine aldehyde <=> NADPH + 2 H+ + BET | cytosol | 1.2.1.8 | bbar:RHAL1_02307 or sno:Snov_3030 | -
rxn31801_c: Phosphoglycerate Dehydrogenase | 3-Phosphoglycerate + NAD <=> 3-Phosphonooxypyruvate + NADH + H+ | cytosol | 1.1.1.95 | ppsc:EHS13_19520 or teu:TEU_01745 or mka:MK0297 or spsy:AZE41_19070 | -
rxn20630_c: 3Php Transaminase | 2-Oxoglutarate + phosphoserine <=> L-Glutamate + 3-Phosphonooxypyruvate | cytosol | 2.6.1.52 | ppsc:EHS13_10415 | -
rxn04786_c: L-2,4-diaminobutyrate:2-oxoglutarate 4-aminotransferase | L-Glutamate + L-Aspartate4-semialdehyde <=> 2-Oxoglutarate + L-2,4-Diaminobutyrate | cytosol | 2.6.1.-, 2.6.1.76 | keb:GXN75_13275 | -
rxn07840_c: rxn07840 | O2 + 2-Oxoglutarate + Ectoine => 5-Hydroxyectoine + CO2 + Succinate | cytosol | 1.14.11.-, 1.14.11.55 | fgi:OP10G_1120 or pls:VT03_03215 or pvo:PVOR_30643 | -
rxn16642_c: N2-acetyl-L-2,4-diaminobutanoate amidohydrolase | H2O + (2S)-2-acetamido-4-aminobutanoate <=> L-2,4-Diaminobutyrate + Acetate | cytosol | 3.5.1.-, 3.5.1.125 | jan:Jann_0849 | -
rxn04787_c: L-2,4-diaminobutyrate acetyltransferase | Acetyl-CoA + L-2,4-Diaminobutyrate => N-gamma-Acetyldiaminobutyrate + CoA + H+ | cytosol | 2.3.1.178 | pnp:IJ22_35900 | -
rxn04788_c: Ectoine hydro-lyase | N-gamma-Acetyldiaminobutyrate <=> Ectoine + H2O | cytosol | 4.2.1.108 | pnp:IJ22_35880 | -
rxn16641_c: R09800 | Ectoine + H2O <=> (2S)-2-acetamido-4-aminobutanoate | cytosol | 3.5.4.44 | ssm:Spirs_0573 or pmar:B0X71_04260 or sje:AAV35_007875 or rel:REMIM1_PC00118 | -
rxn38885_c: D-Glycerate Dehydrogenase | Glycerate + NADP <=> NADPH + H+ + Hydroxypyruvate | cytosol | 1.1.1.79, 1.1.1.81 | halu:HUG12_08345 or bsr:I33_3587 | -
rxn27943_c: D-Glycerate Dehydrogenase | NAD + Glycerate <=> NADH + H+ + Hydroxypyruvate | cytosol | 1.1.1.26, 1.1.1.29, 1.1.1.81 | halu:HUG12_08345 or lri:NCTC12151_02998 or kro:BVG79_p1000110 or bsr:I33_3587 | -
rxn38153_c: ATP:L-homoserine O-phosphotransferase | ATP + L-Homoserine => O-Phospho-L-homoserine + ADP + H+ | cytosol | 2.7.1.39 | pnp:IJ22_28510 or paej:H70737_04400 or zmb:ZZ6_1512 or hsw:Hsw_PA0101 | -
rxn31088_c: O-Phospho-L-homoserine phospho-lyase (adding water) | H2O + O-Phospho-L-homoserine => Phosphate + L-Threonine | cytosol | 4.2.3.1, 4.2.99.2 | pchi:PC41400_24330 | -
rxn30143_c: L-serine dehydratase | L-Threonine => NH3 + 2-Oxobutyrate | cytosol | 4.3.1.19 | buo:BRPE64_ACDS07250 or pprt:ET464_12790 | -
rxn01142_c: Creatine amidinohydrolase | Creatine + H2O => Urea + Sarcosine | cytosol | 3.5.3.3 | dva:DAD186_08130 | -
rxn31075_c: SARCOX-RXN | H2O + O2 + Sarcosine => H2O2 + Glycine + Formaldehyde | cytosol | 1.5.3.1 | mtea:DK419_22085 or mamo:A6B35_33480 or sti:Sthe_0401 | -
rxn38130_c: 5,10-Methylenetetrahydrofolate:glycine hydroxymethyltransferase | L-Serine + Tetrahydrofolate <=> Glycine + 5-10-Methylenetetrahydrofolate + H2O | cytosol | 2.1.2.1 | pmq:PM3016_41 or aji:C0Z10_10315 or rgl:CS053_14505 | -
rxn30384_c: Glycine-Cleavage Complex (Lipoylprotein), Mitochondrial | Glycine + H+ + Lipoylprotein <=> CO2 + S-Aminomethyldihydrolipoylprotein | cytosol | 1.4.4.2 | pib:BBD41_27400 or pbj:VN24_05280 | -
rxn06600_c: S-Aminomethyldihydrolipoylprotein:(6S)-Tetrahydrofolate Aminomethyltransferase (Ammonia-Forming) | S-Aminomethyldihydrolipoylprotein + Tetrahydrofolate <=> NH3 + 5-10-Methylenetetrahydrofolate + Dihydrolipolprotein | cytosol | 2.1.2.10 | plv:ERIC2_c36420 | -
rxn30386_c: dihydrolipoylprotein:NAD+ oxidoreductase | Dihydrolipolprotein + NAD <=> Lipoylprotein + NADH + H+ | cytosol | 1.8.1.4 | pswu:SY83_19075 or pchi:PC41400_24000 | -
rxn30983_c: L-O-Phosphoserine phosphohydrolase | phosphoserine + H2O => Phosphate + L-Serine | cytosol | 3.1.3.3 | cpro:CPRO_25420 or pow:IJ21_09870 | -
rxn32961_c: L-Serine Ammonia-Lyase | L-Serine => NH3 + Pyruvate | cytosol | 4.2.1.13, 4.3.1.17, 4.3.1.19 | pchi:PC41400_23865 or buo:BRPE64_ACDS07250 or pchi:PC41400_23870 or pprt:ET464_12790 | -
rxn33994_c: Tryptophan Synthase | L-Serine + Indoleglycerol phosphate <=> H2O + L-Tryptophan + Glyceraldehyde3-phosphate | cytosol | 4.2.1.20 | pchi:PC41400_01425 or pswu:SY83_18530 or ppsc:EHS13_19225 | -
rxn06044_c: Cdp-Diacylglycerol:L-Serine 3-Phosphatidyltransferase | L-Serine + CDP-diacylglycerol <=> ps_BS + CMP + H+ | cytosol | 2.7.8.8 | pms:KNP414_07550 or tco:Theco_0243 | -
rxn32727_c: D-Serine Ammonia-Lyase | D-Serine => NH3 + Pyruvate | cytosol | 4.3.1.18 | lri:NCTC12151_00074 or vvl:VV93_v1c40820 or pgb:H744_2c2446 | -
rxn27724_c: Aspartate Kinase | ATP + L-Aspartate <=> ADP + 4-Phospho-L-aspartate | cytosol | 2.7.2.4 | pnp:IJ22_24350 or pchi:PC41400_21145 | -
rxn33374_c: Aspartate-Semialdehyde Dehydrogenase | 4-Phospho-L-aspartate + NADPH + H+ <=> L-Aspartate4-semialdehyde + NADP + Phosphate | cytosol | 1.2.1.11 | plw:D5F53_16350 or kci:CKCE_0405 | -
rxn27933_c: Homoserine Dehydrogenase | NAD + L-Homoserine <=> NADH + H+ + L-Aspartate4-semialdehyde | cytosol | 1.1.1.3 | pib:BBD41_07150 | -
rxn27932_c: Homoserine Dehydrogenase | NADP + L-Homoserine <=> NADPH + H+ + L-Aspartate4-semialdehyde | cytosol | 1.1.1.3 | pib:BBD41_07150 | -

Genes: pchi:PC41400_23865, buo:BRPE64_ACDS07250, pchi:PC41400_23870, pprt:ET464_12790, bbar:RHAL1_02307, sno:Snov_3030, ppsc:EHS13_19520, teu:TEU_01745, mka:MK0297, spsy:AZE41_19070, ssm:Spirs_0573, pmar:B0X71_04260, sje:AAV35_007875, rel:REMIM1_PC00118, halu:HUG12_08345, bsr:I33_3587, lri:NCTC12151_02998, kro:BVG79_p1000110, plw:D5F53_16350, kci:CKCE_0405, pmq:PM3016_41, aji:C0Z10_10315, rgl:CS053_14505, pswu:SY83_19075, pchi:PC41400_24000, pnp:IJ22_28510, paej:H70737_04400, zmb:ZZ6_1512, hsw:Hsw_PA0101, dva:DAD186_08130, pchi:PC41400_01425, pswu:SY83_18530, ppsc:EHS13_19225, cpro:CPRO_25420, pow:IJ21_09870, pms:KNP414_07550, tco:Theco_0243, lri:NCTC12151_00074, vvl:VV93_v1c40820, pgb:H744_2c2446, jan:Jann_0849, fgi:OP10G_1120, pls:VT03_03215, pvo:PVOR_30643, plv:ERIC2_c36420, keb:GXN75_13275, ppsc:EHS13_10415, pnp:IJ22_24350, pchi:PC41400_21145, mtea:DK419_22085, mamo:A6B35_33480, sti:Sthe_0401, pchi:PC41400_24330, pib:BBD41_07150, pnp:IJ22_35880, pnp:IJ22_35900, pib:BBD41_27400, pbj:VN24_05280